MetaCyc:GDP-alpha-D-glucose biosynthesis in an organism or community that the file does not name
Subsystem of Model Exported from COBRA Toolbox (emilpaulitz/PCM), a genome-scale metabolic model of an organism or community that the file does not name. It holds 4 reactions and 1 gene.

- beta-D-glucose 6-phosphate + 0.0395889 prot_G01290 -> Glucose 1-phosphate in the chloroplast. Phosphoglucomutase (EC 5.4.2.2), encoded by ATTaz_0_5G50540.
- Glucose 1-phosphate + 0.116714 prot_G01290 -> beta-D-glucose 6-phosphate in the chloroplast. Phosphoglucomutase (reversible) (EC 5.4.2.2), encoded by ATTaz_0_5G50540.
- 2 H+, proton + Glucose 1-phosphate + 0.116714 prot_G01290 -> D-Glucose 6-phosphate in the chloroplast. alpha-D-glucose 1,6-phosphomutase (EC 5.4.2.2), encoded by ATTaz_0_5G50540.
- D-Glucose 6-phosphate + 0.0395889 prot_G01290 -> 2 H+, proton + Glucose 1-phosphate in the chloroplast. alpha-D-glucose 1,6-phosphomutase (reversible) (EC 5.4.2.2), encoded by ATTaz_0_5G50540.